AGORA2 Escherichia coli SE15: Pentose and glucuronate interconversions
Organism: Escherichia coli SE15
16 reactions and 18 genes.

- D-ribulose 5-phosphate(2-) <=> D-Arabinose 5-phosphate in the cytosol. arabinose-5-phosphate isomerase (EC 5.3.1.13), encoded by ECSF_RS14795 or ECSF_RS14060 or ECSF_RS16145.
- D-Altronate => 2-Dehydro-3-deoxy-D-gluconate + H2O in the cytosol. altronate hydrolase (EC 4.2.1.7), encoded by ECSF_RS15645.
- 2-Dehydro-3-deoxy-D-gluconate + ATP => 2-Dehydro-3-deoxy-D-gluconate 6-phosphate + ADP + H+ in the cytosol. 2-dehydro-3-deoxygluconokinase (EC 2.7.1.178, 2.7.1.45), encoded by ECSF_RS17855.
- L-arabinose <=> L-Ribulose in the cytosol. L-arabinose isomerase (EC 5.3.1.4), encoded by ECSF_RS00335.
- D-glucuronate <=> D-Fructuronate in the cytosol. glucuronate isomerase (D-glucuronate) (EC 5.3.1.12), encoded by ECSF_RS15650.
- D-Mannonate + NAD+ <=> D-Fructuronate + H+ + NADH in the cytosol. Mannonate oxidoreductase (EC 1.1.1.57), encoded by ECSF_RS07645 or ECSF_RS22725 or ECSF_RS15185.
- D-Galacturonate <=> D-Tagaturonate in the cytosol. glucuronate isomerase (D-galacturonate) (EC 5.3.1.12), encoded by ECSF_RS15650.
- D-Altronate + NAD+ <=> H+ + NADH + D-Tagaturonate in the cytosol. tagaturonate reductase (EC 1.1.1.58), encoded by ECSF_RS07545.
- 3-keto-L-gulonate-6-phosphate + H+ => CO2 + L-Xylulose 5-phosphate in the cytosol. 3-keto-L-gulonate 6-phosphate decarboxylase (EC 4.1.1.85), encoded by ECSF_RS21720.
- L-Ribulose 5-phosphate <=> L-Xylulose 5-phosphate in the cytosol. L-ribulose-5-phosphate 3-epimerase (EC 5.1.3.22, 5.-.-.-), encoded by 431946.3.3341_38.peg.
- D-Mannonate => 2-Dehydro-3-deoxy-D-gluconate + H2O in the cytosol. D-mannonate hydrolyase (EC 4.2.1.8), encoded by ECSF_RS22720.
- L-Ribulose 5-phosphate <=> D-xylulose 5-phosphate(2-) in the cytosol. L-ribulose-phosphate 4-epimerase (EC 5.1.3.4), encoded by ECSF_RS00330.
- ATP + L-xylulose <=> ADP + H+ + L-Xylulose 1-phosphate in the cytosol. Rhamnulokinase (EC 2.7.1.5), encoded by ECSF_RS20015.
- aldehydo-D-xylose <=> D-xylulose in the cytosol. xylose isomerase (EC 5.3.1.5), encoded by ECSF_RS18095.
- 3-dehydro-L-gulonate + NADP+ <=> (4R,5S)-4,5,6-trihydroxy-2,3-dioxohexanoate + H+ + NADPH in the cytosol. 3-Dehydro-L-gulonate:NAD+ 2-oxidoreductase (EC 1.1.1.130), encoded by ECSF_RS18145.
- (4R,5S)-4,5,6-trihydroxy-2,3-dioxohexanoate + H+ + NADH => 3-dehydro-L-gulonate + NAD+ in the cytosol. 2,3 dioxo-L-gulonate reductase (EC 1.1.1.-), encoded by ECSF_RS18145.